Organism: Homo sapiens
Category: Metabolite Pathway / Metabolic

Summary
A triglyceride (TG, triacylglycerol, TAG, or triacylglyceride) is an ester derived from glycerol and three fatty acids. Triglycerides are the main constituents of body fat in humans and other animals, as well as vegetable fat. They are also present in the blood to enable the bidirectional transference of adipose fat and blood glucose from the liver, and are a major component of human skin oils. (Wikipedia) De novo biosynthesis of triglycerides is also known as the phosphatidic acid pathway, and it is mainly associated with the liver and adipose tissue. All membrane-localized enzymes are coloured dark green in the image. First, dihydroxyacetone phosphate (or glycerone phosphate) from glycolysis is used by the cytosolic enzyme glycerol-3-phosphate dehydrogenase [NAD(+)] to synthesize sn-glycerol 3-phosphate. Second, the mitochondrial outer membrane enzyme glycerol-3-phosphate acyltransferase esterifies an acyl-group to the sn-1 position of sn-glycerol 3-phosphate to form 1-acyl-sn-glycerol 3-phosphate (lysophosphatidic acid or LPA). The next three steps are localized to the endoplasmic reticulum membrane. The enzyme 1-acyl-sn-glycerol-3-phosphate acyltransferase converts LPA into phosphatidic acid (1,2-diacyl-sn-glycerol 3-phosphate) by esterifying an acyl-group to the sn-2 position of the glycerol backbone. Next, magnesium-dependent phosphatidate phosphatase catalyzes the conversion of phosphatidic acid into diacylglycerol. Last, the enzyme diacylglycerol O-acyltransferase synthesizes triacylglycerol from diacylglycerol and a fatty acyl-CoA.

Steps
1. NADH + Dihydroxyacetone phosphate + Hydrogen Ion => NAD + Glycerol 3-phosphate; catalysed by Glycerol-3-phosphate dehydrogenase [NAD(+)], cytoplasmic (GPD1)
2. gamma-Linolenoyl-CoA + Glycerol 3-phosphate => Coenzyme A + LPA(18:3(6Z,9Z,12Z)/0:0); catalysed by Glycerol-3-phosphate acyltransferase 1, mitochondrial (GPAM)
3. LPA(18:3(6Z,9Z,12Z)/0:0) + Pentadecanoyl-CoA => Coenzyme A + PA(18:3(6Z,9Z,12Z)/15:0); catalysed by 1-acyl-sn-glycerol-3-phosphate acyltransferase alpha (AGPAT1)
4. Water + PA(18:3(6Z,9Z,12Z)/15:0) => DG(18:3(6Z,9Z,12Z)/15:0/0:0) + Phosphate; catalysed by Phosphatidate phosphatase LPIN1 (LPIN1)
5. DG(18:3(6Z,9Z,12Z)/15:0/0:0) + Adrenoyl-CoA => Coenzyme A + TG(18:3(6Z,9Z,12Z)/15:0/22:4(7Z,10Z,13Z,16Z)); catalysed by Diacylglycerol O-acyltransferase 1 (DGAT1)

Linked pathways
Glycolysis via Dihydroxyacetone phosphate

Proteins
Glycerol-3-phosphate acyltransferase 1, mitochondrial (GPAM, Q9HCL2); Glycerol-3-phosphate dehydrogenase [NAD(+)], cytoplasmic (GPD1, P21695); 1-acyl-sn-glycerol-3-phosphate acyltransferase alpha (AGPAT1, Q99943); Diacylglycerol O-acyltransferase 1 (DGAT1, O75907); Phosphatidate phosphatase LPIN1 (LPIN1, Q14693)

Metabolites
Adrenoyl-CoA; Coenzyme A; DG(18:3(6Z,9Z,12Z)/15:0/0:0); Dihydroxyacetone phosphate; Glycerol 3-phosphate; Hydrogen Ion; LPA(18:3(6Z,9Z,12Z)/0:0); NAD; NADH; PA(18:3(6Z,9Z,12Z)/15:0); Pentadecanoyl-CoA; Phosphate; TG(18:3(6Z,9Z,12Z)/15:0/22:4(7Z,10Z,13Z,16Z)); Water; gamma-Linolenoyl-CoA

References
PMID 18238778, PMID 21873652, PMID 16214399, PMID 8944226, PMID 24549054, PMID 7772607, PMID 14702039, PMID 17974005

Pathway: De Novo Triacylglycerol Biosynthesis TG(18:3(6Z,9Z,12Z)/15:0/22:4(7Z,10Z,13Z,16Z)) (SMP0024438, PW025313)